Pantothenate and CoA biosynthesis in Propionibacterium freudenreichii subsp. shermanii (strain ATCC 9614 / CIP 103027 / CIRM-BIA1)
Subsystem of Path2Models BMID000000141126, a genome-scale metabolic model of Propionibacterium freudenreichii subsp. shermanii (strain ATCC 9614 / CIP 103027 / CIRM-BIA1). It holds 16 reactions and 16 genes.
The model assigns no subsystems; reactions are grouped by the KEGG pathway of their KEGG reaction, so a group may be only a fragment of its pathway. Arrows are two-way because the pipeline did not curate directions.

1. pyruvate:pyruvate acetaldehydetransferase (decarboxylating) (MNXR392_i), EC 2.2.1.6, 4.1.3.18
   H(+) + 2 pyruvate ⇌ CO(2) + 2-acetyllactate  (intracellular)
   Genes: PFREUD_13400 or PFREUD_13410
   KEGG R00006, R00226

2. 2,3-Dihydroxy-3-methylbutanoate:NADP+ oxidoreductase (isomerizing) (MNXR3145_i), EC 1.1.1.86
   H(+) + 2-acetyllactate + NADPH ⇌ NADP(+) + 2,3-dihydroxy-3-methylbutanoate  (intracellular)
   Genes: PFREUD_13390
   KEGG R03051, R04439

3. 2,3-Dihydroxy-3-methylbutanoate hydro-lyase (MNXR1535_i), EC 4.2.1.9
   2,3-dihydroxy-3-methylbutanoate ⇌ H2O + 3-methyl-2-oxobutanoate  (intracellular)
   Genes: PFREUD_18990
   KEGG R01209, R04441

4. L-Valine:2-oxoglutarate aminotransferase (MNXR32586_i), EC 2.6.1.42, 2.6.1.6
   3-methyl-2-oxobutanoate + L-glutamate ⇌ L-valine zwitterion + 2-oxoglutarate  (intracellular)
   Genes: PFREUD_13350 or PFREUD_14000
   KEGG R01214

5. (R)-Pantoate:NADP+ 2-oxidoreductase (MNXR1788_i), EC 1.1.1.169
   H(+) + NADPH + 2-dehydropantoate ⇌ NADP(+) + (R)-pantoate  (intracellular)
   Genes: PFREUD_01290 or PFREUD_04940 or PFREUD_12810 or PFREUD_23080
   KEGG R02472

6. L-aspartate 1-carboxy-lyase (beta-alanine-forming) (MNXR855_i), EC 4.1.1.11, 4.1.1.15
   H(+) + L-aspartate(1-) ⇌ CO(2) + beta-alanine zwitterion  (intracellular)
   Genes: PFREUD_23230
   KEGG R00489

7. N-[(R)-4'-Phosphopantothenoyl]-L-cysteine carboxy-lyase (MNXR4382_i), EC 4.1.1.36
   H(+) + N-[(R)-4-phosphonatopantothenoyl]-L-cysteinate ⇌ CO(2) + D-pantetheine 4'-phosphate  (intracellular)
   Genes: PFREUD_01140
   KEGG R03269

8. ATP:pantothenate 4'-phosphotransferase (MNXR5843_i), EC 2.7.1.33, 2.7.1.34
   H(+) + D-pantetheine 4'-phosphate + ADP ⇌ pantetheine + ATP  (intracellular)
   Genes: PFREUD_06270
   KEGG R02971

9. ATP:pantetheine-4'-phosphate adenylyltransferase (MNXR4514_i), EC 2.7.7.3
   H(+) + ATP + D-pantetheine 4'-phosphate ⇌ diphosphate(3-) + 3'-dephospho-CoA(2-)  (intracellular)
   Genes: PFREUD_14480
   KEGG R03035

10. ATP:dephospho-CoA 3'-phosphotransferase (MNXR1772_i), EC 2.7.1.24
   H(+) + CoA + ADP ⇌ ATP + 3'-dephospho-CoA(2-)  (intracellular)
   Genes: PFREUD_15310
   KEGG R00130

11. Dephospho-CoA nucleotidohydrolase (MNXR1773_i), EC 3.6.1.9
   H2O + 3'-dephospho-CoA(2-) ⇌ 2 H(+) + AMP + D-pantetheine 4'-phosphate  (intracellular)
   Genes: PFREUD_14480
   KEGG R03036

12. (R)-4'-Phosphopantothenate:L-cysteine ligase (MNXR4401_i), EC 6.3.2.5
   H(+) + diphosphate(3-) + AMP + N-[(R)-4-phosphonatopantothenoyl]-L-cysteinate ⇌ ATP + (R)-4'-phosphopantothenate + L-cysteine zwitterion  (intracellular)
   Genes: PFREUD_01140
   KEGG R04230

13. (R)-4'-Phosphopantothenate:L-cysteine ligase (MNXR4400_i), EC 6.3.2.5
   (R)-4'-phosphopantothenate + L-cysteine zwitterion + CTP(3-) ⇌ H(+) + diphosphate(3-) + CMP + N-[(R)-4-phosphonatopantothenoyl]-L-cysteinate  (intracellular)
   Genes: PFREUD_01140
   KEGG R04231

14. ATP:pantothenate 4'-phosphotransferase (MNXR15661_i), EC 2.7.1.33
   H(+) + N-[(R)-4-phosphonatopantothenoyl]-L-cysteinate + ADP ⇌ ATP + N-[(R)-pantothenoyl]-L-cysteinate  (intracellular)
   Genes: PFREUD_06270
   KEGG R04391

15. ATP:pantothenate 4'-phosphotransferase (MNXR4362_i), EC 2.7.1.33
   H(+) + (R)-4'-phosphopantothenate + ADP ⇌ ATP + (R)-pantothenate  (intracellular)
   Genes: PFREUD_06270
   KEGG R03018

16. CoA:apo-[acyl-carrier-protein] pantetheinephosphotransferase (MNXR35618_i), EC 2.7.8.-, 2.7.8.7
   CoA + apo-[acyl-carrier protein] ⇌ adenosine 3',5'-bisphosphate + holo-[acyl-carrier protein]  (intracellular)
   Genes: PFREUD_06290
   KEGG R01625

Genes: PFREUD_13350, PFREUD_14000, PFREUD_18990, PFREUD_13400, PFREUD_13410, PFREUD_23230, PFREUD_15310, PFREUD_06290, PFREUD_06270, PFREUD_01140, PFREUD_01290, PFREUD_04940, PFREUD_12810, PFREUD_23080, PFREUD_13390, PFREUD_14480